One subsystem of Model Exported from COBRA Toolbox (emilpaulitz/PCM), a genome-scale metabolic model of an organism or community that the file does not name: 3 reactions and 1 gene.

- beta-D-glucose 6-phosphate ⇌ Glucose 1-phosphate in the chloroplast. Phosphoglucomutase (EC 5.4.2.2), encoded by ATSus_1_5G50630.
- 2 H+, proton + Glucose 1-phosphate ⇌ D-Glucose 6-phosphate in the chloroplast. alpha-D-glucose 1,6-phosphomutase (EC 5.4.2.2), encoded by ATSus_1_5G50630.
- H2O, water + D-Glucono-1,5-lactone → D-Gluconic acid in the chloroplast. D-glucono-1,5-lactone lactonohydrolase (EC 3.1.1.17), no gene assigned. Evidence and GPR from Uniprot or BRENDA

Subsystem: MetaCyc:glucose and glucose-1-phosphate degradation